# Nucleotide metabolism - Agrobacterium vitis VAR03-1
KEGG pathway avf01232
Organism: Agrobacterium vitis VAR03-1 (Prokaryotes > Bacteria > Alphaproteobacteria > Agrobacterium)
Genes are placed on KEGG's reference pathway by orthology. The organism may not use every step.
Only part of this genome's gene assignments is listed here.
Class: Pathway map

Deoxyribonucleotide biosynthesis, ADP/GDP/CDP/UDP => dATP/dGTP/dCTP/dUTP (module M00053, complete in this genome)
1. ADP => dADP. dADP + Thioredoxin disulfide + H2O <=> Thioredoxin + ADP (R02017, EC 1.17.4.1). Catalysed by ribonucleoside-diphosphate reductase alpha chain: nrdJ (RvVAR031_22070), nrdE (RvVAR031_pl03080); ribonucleoside-diphosphate reductase beta chain: nrdF (RvVAR031_pl03070).
2. dADP <=> dATP. ATP + dADP <=> ADP + dATP (R01137, EC 2.7.4.6). Catalysed by nucleoside-diphosphate kinase: ndk (RvVAR031_14940).
3. New starting compound: GDP => dGDP. dGDP + Thioredoxin disulfide + H2O <=> GDP + Thioredoxin (R02019, EC 1.17.4.1). Catalysed by ribonucleoside-diphosphate reductase alpha chain: nrdJ, nrdE; ribonucleoside-diphosphate reductase beta chain: nrdF.
4. dGDP <=> dGTP. ATP + dGDP <=> ADP + dGTP (R01857, EC 2.7.4.6). Catalysed by nucleoside-diphosphate kinase: ndk.
5. New starting compound: CDP => dCDP. dCDP + Thioredoxin disulfide + H2O <=> Thioredoxin + CDP (R02024, EC 1.17.4.1). Catalysed by ribonucleoside-diphosphate reductase alpha chain: nrdJ, nrdE; ribonucleoside-diphosphate reductase beta chain: nrdF.
6. dCDP <=> dCTP. ATP + dCDP <=> ADP + dCTP (R02326, EC 2.7.4.6). Catalysed by nucleoside-diphosphate kinase: ndk.
7. New starting compound: UDP <=> dUDP. dUDP + Thioredoxin disulfide + H2O <=> Thioredoxin + UDP (R02018, EC 1.17.4.1). Catalysed by ribonucleoside-diphosphate reductase alpha chain: nrdJ, nrdE; ribonucleoside-diphosphate reductase beta chain: nrdF.
8. dUDP <=> dUTP. ATP + dUDP <=> ADP + dUTP (R02331, EC 2.7.4.6). Catalysed by nucleoside-diphosphate kinase: ndk.

Pyrimidine deoxyribonucleotide biosynthesis, UDP => dTTP (module M00938, complete in this genome)
1. UDP <=> dUDP. Reaction R02018 (nrdJ, nrdE, nrdF), as in step 7 of module M00053.
2. dUDP <=> dUTP. Reaction R02331 (ndk), as in step 8 of module M00053.
3. dUTP => dUMP. dUTP + H2O <=> dUMP + Diphosphate (R02100, EC 3.6.1.23). Catalysed by dUTP diphosphatase: dut (RvVAR031_06690).
4. dUMP => dTMP. dUMP + 5,10-Methylenetetrahydrofolate <=> Dihydrofolate + dTMP (R02101, EC 2.1.1.45). Catalysed by thymidylate synthase: thyA (RvVAR031_23640).
5. dTMP => dTDP. ATP + dTMP <=> ADP + dTDP (R02094, EC 2.7.4.9). Catalysed by dTMP kinase: tmk (RvVAR031_19090).
6. dTDP <=> dTTP. ATP + dTDP <=> ADP + dTTP (R02093, EC 2.7.4.6). Catalysed by nucleoside-diphosphate kinase: ndk.

Guanine ribonucleotide biosynthesis, IMP => GDP,GTP (module M00050, complete in this genome)
1. IMP => Xanthosine 5'-phosphate. IMP + NAD+ + H2O <=> Xanthosine 5'-phosphate + NADH + H+ (R01130, EC 1.1.1.205). Catalysed by IMP dehydrogenase: guaB (RvVAR031_33510).
2. Xanthosine 5'-phosphate => GMP. ATP + Xanthosine 5'-phosphate + Ammonia <=> AMP + Diphosphate + GMP (R01230, EC 6.3.5.2). Catalysed by GMP synthase (glutamine-hydrolysing): RvVAR031_01740, guaA (RvVAR031_06350). Alternatively: ATP + Xanthosine 5'-phosphate + L-Glutamine + H2O <=> AMP + Diphosphate + GMP + L-Glutamate (R01231, EC 6.3.5.2). Catalysed by GMP synthase (glutamine-hydrolysing): RvVAR031_01740, guaA.
3. GMP <=> GDP. ATP + GMP <=> ADP + GDP (R00332, EC 2.7.4.8). Catalysed by guanylate kinase: gmk (RvVAR031_14800).
4. GDP <=> GTP. ATP + GDP <=> ADP + GTP (R00330, EC 2.7.4.6). Catalysed by nucleoside-diphosphate kinase: ndk.

Pyrimidine ribonucleotide biosynthesis, UMP => UDP/UTP,CDP/CTP (module M00052, complete in this genome)
1. UMP <=> UDP. ATP + UMP <=> ADP + UDP (R00158, EC 2.7.4.22). Catalysed by uridylate kinase: pyrH (RvVAR031_21500).
2. UDP <=> UTP. ATP + UDP <=> ADP + UTP (R00156, EC 2.7.4.6). Catalysed by nucleoside-diphosphate kinase: ndk.
3. UTP => CTP. ATP + UTP + Ammonia <=> ADP + Orthophosphate + CTP (R00571, EC 6.3.4.2). Catalysed by CTP synthase: pyrG (RvVAR031_19730). Alternatively: ATP + UTP + L-Glutamine + H2O <=> ADP + Orthophosphate + CTP + L-Glutamate (R00573, EC 6.3.4.2). Catalysed by CTP synthase: pyrG.
4. CTP <=> CDP. ATP + CDP <=> ADP + CTP (R00570, EC 2.7.4.6). Catalysed by nucleoside-diphosphate kinase: ndk.

Adenine ribonucleotide degradation, AMP => Urate (module M00958, complete in this genome)
1. AMP => IMP. Reaction R00181.
2. IMP => Inosine. IMP + H2O <=> Inosine + Orthophosphate (R01126, EC 3.1.3.5). Catalysed by 5'/3'-nucleotidase: surE (RvVAR031_22550); 5'-nucleotidase / UDP-sugar diphosphatase: RvVAR031_30120.
3. From the substrate of step 1: AMP => Adenosine. AMP + H2O <=> Adenosine + Orthophosphate (R00183, EC 3.1.3.5). Catalysed by 5'/3'-nucleotidase: surE; 5'-nucleotidase / UDP-sugar diphosphatase: RvVAR031_30120.
4. Adenosine => Inosine. Adenosine + H2O <=> Inosine + Ammonia (R01560, EC 3.5.4.4). Catalysed by adenosine deaminase: RvVAR031_05620; purine-nucleoside/S-methyl-5'-thioadenosine phosphorylase / adenosine deaminase: RvVAR031_25600.
5. Inosine <=> Hypoxanthine. Inosine + Orthophosphate <=> Hypoxanthine + alpha-D-Ribose 1-phosphate (R01863, EC 2.4.2.1). Catalysed by purine-nucleoside phosphorylase: deoD (RvVAR031_05870); purine-nucleoside/S-methyl-5'-thioadenosine phosphorylase / adenosine deaminase: RvVAR031_25600.
6. Hypoxanthine => Xanthine. Hypoxanthine + NAD+ + H2O <=> Xanthine + NADH + H+ (R01768, EC 1.17.1.4). Catalysed by xanthine dehydrogenase YagR molybdenum-binding subunit: RvVAR031_19940, RvVAR031_38130; xanthine dehydrogenase YagS FAD-binding subunit: RvVAR031_19930, RvVAR031_38120; xanthine dehydrogenase iron-sulfur-binding subunit: pucE (RvVAR031_41140); xanthine dehydrogenase small subunit: xdhA (RvVAR031_26690); xanthine dehydrogenase large subunit: xdhB (RvVAR031_26700); xanthine dehydrogenase YagT iron-sulfur-binding subunit: RvVAR031_38110.
7. Xanthine => Urate. Xanthine + NAD+ + H2O <=> Urate + NADH + H+ (R02103, EC 1.17.1.4). Catalysed by xanthine dehydrogenase YagR molybdenum-binding subunit: RvVAR031_19940, RvVAR031_38130; xanthine dehydrogenase YagS FAD-binding subunit: RvVAR031_19930, RvVAR031_38120; xanthine dehydrogenase iron-sulfur-binding subunit: pucE; xanthine dehydrogenase small subunit: xdhA; xanthine dehydrogenase large subunit: xdhB; xanthine dehydrogenase YagT iron-sulfur-binding subunit: RvVAR031_38110.

Adenine ribonucleotide biosynthesis, IMP => ADP,ATP (module M00049, complete in this genome)
1. IMP => N6-(1,2-Dicarboxyethyl)-AMP. GTP + IMP + L-Aspartate <=> GDP + Orthophosphate + N6-(1,2-Dicarboxyethyl)-AMP (R01135, EC 6.3.4.4). Catalysed by adenylosuccinate synthase: purA (RvVAR031_28330).
2. N6-(1,2-Dicarboxyethyl)-AMP => AMP. N6-(1,2-Dicarboxyethyl)-AMP <=> Fumarate + AMP (R01083, EC 4.3.2.2). Catalysed by adenylosuccinate lyase: purB (RvVAR031_20260).
3. AMP <=> ADP. ATP + AMP <=> 2 ADP (R00127, EC 2.7.4.3). Catalysed by adenylate kinase: adk (RvVAR031_17350).
4. ADP <=> ATP. ATP + NDP <=> ADP + Nucleoside triphosphate (R00331, EC 2.7.4.6). Catalysed by nucleoside-diphosphate kinase: ndk.

Guanine ribonucleotide degradation, GMP => Urate (module M00959, complete in this genome)
1. GMP => Guanosine. GMP + H2O <=> Guanosine + Orthophosphate (R01227, EC 3.1.3.5). Catalysed by 5'/3'-nucleotidase: surE; 5'-nucleotidase / UDP-sugar diphosphatase: RvVAR031_30120.
2. Guanosine <=> Guanine. Guanosine + Orthophosphate <=> Guanine + alpha-D-Ribose 1-phosphate (R02147, EC 2.4.2.1). Catalysed by purine-nucleoside phosphorylase: deoD; purine-nucleoside/S-methyl-5'-thioadenosine phosphorylase / adenosine deaminase: RvVAR031_25600.
3. Guanine => Xanthine. Guanine + H2O <=> Xanthine + Ammonia (R01676, EC 3.5.4.3). Catalysed by guanine deaminase: guaD2 (RvVAR031_26760), guaD (RvVAR031_40970).
4. Xanthine => Urate. Reaction R02103 (RvVAR031_19940, RvVAR031_38130, RvVAR031_19930, RvVAR031_38120, pucE, xdhA, xdhB, RvVAR031_38110), as in step 7 of module M00958.

Further reactions
AMP => Adenine. AMP + H2O <=> Adenine + D-Ribose 5-phosphate (R00182, EC 3.2.2.4). Catalysed by AMP nucleosidase: amn (RvVAR031_13920).
Adenine <=> AMP. AMP + Diphosphate <=> Adenine + 5-Phospho-alpha-D-ribose 1-diphosphate (R00190, EC 2.4.2.7). Catalysed by adenine phosphoribosyltransferase: apt (RvVAR031_25820).
Adenine => Hypoxanthine. Adenine + H2O <=> Hypoxanthine + Ammonia (R01244, EC 3.5.4.2). Catalysed by adenine deaminase: ade1 (RvVAR031_26530), ade1 (RvVAR031_41060).
Hypoxanthine => IMP. IMP + Diphosphate <=> Hypoxanthine + 5-Phospho-alpha-D-ribose 1-diphosphate (R01132, EC 2.4.2.8). Catalysed by hypoxanthine phosphoribosyltransferase: hpt (RvVAR031_00700).
dGTP => Deoxyguanosine. dGTP + H2O <=> Deoxyguanosine + Triphosphate (R01856, EC 3.1.5.1). Catalysed by dGTPase: RvVAR031_22650.
dGMP => Deoxyguanosine. dGMP + H2O <=> Deoxyguanosine + Orthophosphate (R01968, EC 3.1.3.5, 3.1.3.89). Catalysed by 5'/3'-nucleotidase: surE; 5'-nucleotidase: RvVAR031_14240; 5'-nucleotidase / UDP-sugar diphosphatase: RvVAR031_30120.
Deoxyguanosine <=> Guanine. Deoxyguanosine + Orthophosphate <=> Guanine + 2-Deoxy-D-ribose 1-phosphate (R01969, EC 2.4.2.1). Catalysed by purine-nucleoside phosphorylase: deoD.
Guanine => GMP. GMP + Diphosphate <=> Guanine + 5-Phospho-alpha-D-ribose 1-diphosphate (R01229, EC 2.4.2.22, 2.4.2.8). Catalysed by hypoxanthine phosphoribosyltransferase: hpt; xanthine phosphoribosyltransferase: gpt (RvVAR031_22100).
dGMP <=> dGDP. ATP + dGMP <=> ADP + dGDP (R02090, EC 2.7.4.8). Catalysed by guanylate kinase: gmk.
Cytosine => Uracil. Cytosine + H2O <=> Uracil + Ammonia (R00974, EC 3.5.4.1). Catalysed by cytosine/creatinine deaminase: RvVAR031_18710, RvVAR031_28410, RvVAR031_39830, RvVAR031_40930.
Uracil => UMP. UMP + Diphosphate <=> Uracil + 5-Phospho-alpha-D-ribose 1-diphosphate (R00966, EC 2.4.2.9). Catalysed by uracil phosphoribosyltransferase: upp (RvVAR031_05630).
UMP => Uridine. UMP + H2O <=> Uridine + Orthophosphate (R00963, EC 3.1.3.5). Catalysed by 5'/3'-nucleotidase: surE; 5'-nucleotidase / UDP-sugar diphosphatase: RvVAR031_30120.
Uridine <=> Uracil. Uridine + Orthophosphate <=> Uracil + alpha-D-Ribose 1-phosphate (R01876, EC 2.4.2.3). Catalysed by uridine phosphorylase: udp (RvVAR031_pl05400).
CMP => Cytidine. CMP + H2O <=> Cytidine + Orthophosphate (R00511, EC 3.1.3.5). Catalysed by 5'/3'-nucleotidase: surE; 5'-nucleotidase / UDP-sugar diphosphatase: RvVAR031_30120.
CMP <=> CDP. ATP + CMP <=> ADP + CDP (R00512, EC 2.7.4.25). Catalysed by CMP/dCMP kinase: cmk (RvVAR031_05320).
Cytidine => Uridine. Cytidine + H2O <=> Uridine + Ammonia (R01878, EC 3.5.4.5). Catalysed by cytidine deaminase: cdd (RvVAR031_05860).
dUMP => dUDP. ATP + dUMP <=> ADP + dUDP (R02098, EC 2.7.4.9). Catalysed by dTMP kinase: tmk.
dUMP => Deoxyuridine. dUMP + H2O <=> Deoxyuridine + Orthophosphate (R02102, EC 3.1.3.5, 3.1.3.89). Catalysed by 5'/3'-nucleotidase: surE; 5'-nucleotidase: RvVAR031_14240; 5'-nucleotidase / UDP-sugar diphosphatase: RvVAR031_30120.
Deoxyuridine => dUMP. ATP + Deoxyuridine <=> ADP + dUMP (R02099, EC 2.7.1.21). Catalysed by thymidine kinase: tdk (RvVAR031_26420).
dCMP => Deoxycytidine. dCMP + H2O <=> Deoxycytidine + Orthophosphate (R01664, EC 3.1.3.5, 3.1.3.89). Catalysed by 5'/3'-nucleotidase: surE; 5'-nucleotidase: RvVAR031_14240; 5'-nucleotidase / UDP-sugar diphosphatase: RvVAR031_30120.
dCMP <=> dCDP. ATP + dCMP <=> ADP + dCDP (R01665, EC 2.7.4.25). Catalysed by CMP/dCMP kinase: cmk.
Deoxycytidine => Deoxyuridine. Deoxycytidine + H2O <=> Deoxyuridine + Ammonia (R02485, EC 3.5.4.5). Catalysed by cytidine deaminase: cdd.
dCTP => dUTP. dCTP + H2O <=> dUTP + Ammonia (R02325, EC 3.5.4.13). Catalysed by dCTP deaminase: RvVAR031_08060.
dTMP => Thymidine. dTMP + H2O <=> Thymidine + Orthophosphate (R01569, EC 3.1.3.5, 3.1.3.89). Catalysed by 5'/3'-nucleotidase: surE; 5'-nucleotidase: RvVAR031_14240; 5'-nucleotidase / UDP-sugar diphosphatase: RvVAR031_30120.
Thymidine => dTMP. ATP + Thymidine <=> ADP + dTMP (R01567, EC 2.7.1.21). Catalysed by thymidine kinase: tdk.
Thymidine <=> Thymine. Thymidine + Orthophosphate <=> Thymine + 2-Deoxy-D-ribose 1-phosphate (R01570, EC 2.4.2.4). Catalysed by thymidine phosphorylase: deoA (RvVAR031_05890).
dTTP => dTMP. dTTP + H2O <=> dTMP + Diphosphate (R11323, EC 3.6.1.9, 3.6.1.-). Catalysed by nucleoside triphosphate diphosphatase: mazG (RvVAR031_18990); nucleoside triphosphate pyrophosphatase: RvVAR031_08770.
Adenosine <=> Adenine. Adenosine + Orthophosphate <=> Adenine + alpha-D-Ribose 1-phosphate (R01561, EC 2.4.2.1). Catalysed by purine-nucleoside phosphorylase: deoD; purine-nucleoside/S-methyl-5'-thioadenosine phosphorylase / adenosine deaminase: RvVAR031_25600.
Xanthine => Xanthosine 5'-phosphate. Xanthosine 5'-phosphate + Diphosphate <=> Xanthine + 5-Phospho-alpha-D-ribose 1-diphosphate (R02142, EC 2.4.2.22, 2.4.2.8). Catalysed by hypoxanthine phosphoribosyltransferase: hpt; xanthine phosphoribosyltransferase: gpt.
Xanthosine 5'-phosphate => Xanthosine. Xanthosine 5'-phosphate + H2O <=> Xanthosine + Orthophosphate (R02719, EC 3.1.3.5). Catalysed by 5'/3'-nucleotidase: surE; 5'-nucleotidase / UDP-sugar diphosphatase: RvVAR031_30120.
Xanthosine <=> Xanthine. Xanthosine + Orthophosphate <=> Xanthine + alpha-D-Ribose 1-phosphate (R02297, EC 2.4.2.1). Catalysed by purine-nucleoside phosphorylase: deoD.
ATP => AMP. ATP + H2O <=> AMP + Diphosphate (R00087, EC 3.6.1.9). Catalysed by nucleoside triphosphate diphosphatase: mazG.
GTP => GMP. GTP + H2O <=> GMP + Diphosphate (R00426, EC 3.6.1.9). Catalysed by nucleoside triphosphate diphosphatase: mazG.
UTP => UMP. UTP + H2O <=> UMP + Diphosphate (R00662, EC 3.6.1.9, 3.6.1.-). Catalysed by nucleoside triphosphate diphosphatase: mazG; nucleoside triphosphate pyrophosphatase: RvVAR031_08770.
CTP => CMP. CTP + H2O <=> CMP + Diphosphate (R00515, EC 3.6.1.9, 3.6.1.-). Catalysed by nucleoside triphosphate diphosphatase: mazG; nucleoside triphosphate pyrophosphatase: RvVAR031_08770.
XTP => Xanthosine 5'-phosphate. XTP + H2O <=> Xanthosine 5'-phosphate + Diphosphate (R02720, EC 3.6.1.66). Catalysed by XTP/dITP diphosphohydrolase: RvVAR031_06940.
dIDP <=> dITP. ATP + dIDP <=> ADP + dITP (R03530, EC 2.7.4.6). Catalysed by nucleoside-diphosphate kinase: ndk.
dITP => 2'-Deoxyinosine 5'-phosphate. dITP + H2O <=> 2'-Deoxyinosine 5'-phosphate + Diphosphate (R03531, EC 3.6.1.66). Catalysed by XTP/dITP diphosphohydrolase: RvVAR031_06940.
2'-Deoxyinosine 5'-phosphate => Deoxyinosine. 2'-Deoxyinosine 5'-phosphate + H2O <=> Deoxyinosine + Orthophosphate (R12958, EC 3.1.3.5, 3.1.3.89). Catalysed by 5'/3'-nucleotidase: surE; 5'-nucleotidase: RvVAR031_14240; 5'-nucleotidase / UDP-sugar diphosphatase: RvVAR031_30120.
Deoxyinosine <=> Hypoxanthine. Deoxyinosine + Orthophosphate <=> Hypoxanthine + 2-Deoxy-D-ribose 1-phosphate (R02748, EC 2.4.2.1). Catalysed by purine-nucleoside phosphorylase: deoD.
IDP <=> ITP. ATP + IDP <=> ADP + ITP (R00722, EC 2.7.4.6). Catalysed by nucleoside-diphosphate kinase: ndk.
dAMP <=> dADP. ATP + dAMP <=> ADP + dADP (R01547, EC 2.7.4.3). Catalysed by adenylate kinase: adk.
dAMP => Deoxyadenosine. dAMP + H2O <=> Deoxyadenosine + Orthophosphate (R02088, EC 3.1.3.5, 3.1.3.89). Catalysed by 5'/3'-nucleotidase: surE; 5'-nucleotidase: RvVAR031_14240; 5'-nucleotidase / UDP-sugar diphosphatase: RvVAR031_30120.
Deoxyadenosine => Deoxyinosine. Deoxyadenosine + H2O <=> Deoxyinosine + Ammonia (R02556, EC 3.5.4.4). Catalysed by adenosine deaminase: RvVAR031_05620.
Deoxyadenosine <=> Adenine. Deoxyadenosine + Orthophosphate <=> Adenine + 2-Deoxy-D-ribose 1-phosphate (R02557, EC 2.4.2.1). Catalysed by purine-nucleoside phosphorylase: deoD.

Modules complete in this genome
Adenine ribonucleotide biosynthesis, IMP => ADP,ATP (M00049)
Guanine ribonucleotide biosynthesis, IMP => GDP,GTP (M00050)
Pyrimidine ribonucleotide biosynthesis, UMP => UDP/UTP,CDP/CTP (M00052)
Deoxyribonucleotide biosynthesis, ADP/GDP/CDP/UDP => dATP/dGTP/dCTP/dUTP (M00053)
Pyrimidine deoxyribonucleotide biosynthesis, UDP => dTTP (M00938)
Guanine ribonucleotide degradation, GMP => Urate (M00959)
Adenine ribonucleotide degradation, AMP => Urate (M00958)
